One subsystem of AGORA 1.03 Dorea longicatena DSM 13814, a genome-scale metabolic model of Dorea longicatena DSM 13814: 30 reactions and 16 genes.

1. Cobinamide adenyltransferase, EC 2.5.1.17
   ATP + Cobinamide + proton <=> Adenosyl cobinamide + triphosphate(5-)  (cytosol)
   Genes: 411462.6.peg.1210

2. Adenosyl cobinamide kinase, EC 2.7.1.156
   Adenosyl cobinamide + ATP => Adenosyl cobinamide phosphate + ADP + proton  (cytosol)
   Genes: 411462.6.peg.236

3. Adenosyl cobinamide phosphate guanyltransferase, EC 2.7.7.62
   Adenosyl cobinamide phosphate + GTP + proton => Adenosine-GDP-cobinamide + Diphosphate  (cytosol)
   Genes: 411462.6.peg.236

4. Adenosylcobalamin 5-phosphate synthase, EC 2.7.8.26
   Adenosine-GDP-cobinamide + N1-(alpha-D-ribosyl)-5,6-dimethylbenzimidazole => Adenosylcobalamin + GMP + proton  (cytosol)
   Genes: 411462.6.peg.235

5. cob(I)alamin adenosyltransferase, EC 2.5.1.17
   ATP + Cob(I)alamin + proton <=> Adenosylcobalamin + triphosphate(5-)  (cytosol)
   Genes: 411462.6.peg.1210

6. Adenosyl cobinamide kinase (GTP)
   Adenosyl cobinamide + GTP => Adenosyl cobinamide phosphate + GDP + proton  (cytosol)
   Genes: 411462.6.peg.236

7. precorrin-3B C17-methyltransferase, EC 2.1.1.131
   S-Adenosyl-L-methionine + Precorrin 3B => S-Adenosyl-L-homocysteine + 3 proton + Precorrin 4  (cytosol)
   Genes: 411462.6.peg.240

8. precorrin-4 C11-methyltransferase, EC 2.1.1.133
   S-Adenosyl-L-methionine + Precorrin 4 => S-Adenosyl-L-homocysteine + proton + Precorrin 5  (cytosol)
   Genes: 411462.6.peg.242

9. precorrin-6Y C5,15-methyltransferase (decarboxylating), EC 2.1.1.132
   2 S-Adenosyl-L-methionine + Precorrin 6B => 2 S-Adenosyl-L-homocysteine + carbon dioxide + 2 proton + Precorrin 8  (cytosol)
   Genes: 411462.6.peg.239

10. precorrin-8X methylmutase, EC 5.4.99.61
   proton + Precorrin 8 => Hydrogenobyrinate  (cytosol)
   Genes: 411462.6.peg.228

11. Hydrogenobyrinate  <=> Hydrogenobyrinate a,c diamide
   2 ATP + 2 L-glutamine + Water + Hydrogenobyrinate => 2 ADP + 2 L-glutamate(1-) + proton + Hydrogenobyrinate a,c diamide + Diphosphate  (cytosol)
   Genes: 411462.6.peg.238

12. alpha-ribazole 5-phosphate phosphatase, EC 3.1.3.73
   N1-(5-Phospho-alpha-D-ribosyl)-5,6-dimethylbenzimidazole + Water => hydrogenphosphate + N1-(alpha-D-ribosyl)-5,6-dimethylbenzimidazole  (cytosol)

13. threonine-phosphate decarboxylase
   proton + L-Threonine O-3-phosphate => D-1-Aminopropan-2-ol O-phosphate + carbon dioxide  (cytosol)
   Genes: 411462.6.peg.230 or 411462.6.peg.681

14. adenosylcobinamide-phosphate synthase, EC 6.3.1.10
   adenosyl-cobyric acid + D-1-Aminopropan-2-ol O-phosphate + ATP => Adenosyl cobinamide phosphate + ADP + proton + hydrogenphosphate  (cytosol)
   Genes: 411462.6.peg.232

15. uroporphyrinogen methyltransferase, EC 2.1.1.107
   2 S-Adenosyl-L-methionine + Uroporphyrinogen III => 2 S-Adenosyl-L-homocysteine + dihydrosirohydrochlorin + proton  (cytosol)

16. precorrin-2 C20-methyltransferase, EC 2.1.1.130
   S-Adenosyl-L-methionine + dihydrosirohydrochlorin => S-Adenosyl-L-homocysteine + proton + Precorrin 3 A  (cytosol)
   Genes: 411462.6.peg.200

17. sirohydrochlorin dehydrogenase (NAD), EC 1.3.1.76
   dihydrosirohydrochlorin + Nicotinamide adenine dinucleotide => proton + Nicotinamide adenine dinucleotide - reduced + sirohydrochlorin  (cytosol)

18. sirohydrochlorin cobaltochelatase, irreversible
   Co2+ + sirohydrochlorin => cobalt-precorrin 2 + proton  (cytosol)
   Genes: 411462.6.peg.1652 and 411462.6.peg.1653

19. precorrin-2 C20-methyltransferase, EC 2.1.1.151
   S-Adenosyl-L-methionine + cobalt-precorrin 2 => S-Adenosyl-L-homocysteine + cobalt-precorrin 3 + proton  (cytosol)
   Genes: 411462.6.peg.200

20. precorrin-3B C17-methyltransferase, EC 2.1.1.131
   S-Adenosyl-L-methionine + cobalt-precorrin 3 => S-Adenosyl-L-homocysteine + cobalt-precorrin 4  (cytosol)
   Genes: 411462.6.peg.240

21. precorrin-4 C11-methyltransferase, EC 2.1.1.133
   S-Adenosyl-L-methionine + cobalt-precorrin 4 => S-Adenosyl-L-homocysteine + cobalt-precorrin 5 + proton  (cytosol)
   Genes: 411462.6.peg.242

22. precorrin-5 C1-methyltransferase, EC 2.1.1.-
   S-Adenosyl-L-methionine + cobalt-precorrin 5 + Water => acetaldehyde + S-Adenosyl-L-homocysteine + cobalt-precorrin 6 + proton  (cytosol)
   Genes: 411462.6.peg.243

23. precorrin-6A reductase, EC 1.3.1.54
   cobalt-precorrin 6 + proton + Nicotinamide adenine dinucleotide phosphate - reduced => cobalt-dihydro-precorrin 6 + Nicotinamide adenine dinucleotide phosphate  (cytosol)
   Genes: 411462.6.peg.243

24. precorrin-6Y C5,15-methyltransferase (decarboxylating), EC 2.1.1.132
   2 S-Adenosyl-L-methionine + cobalt-dihydro-precorrin 6 => 2 S-Adenosyl-L-homocysteine + carbon dioxide + cobalt-precorrin 8 + proton  (cytosol)
   Genes: 411462.6.peg.239

25. precorrin-8X methylmutase, EC 5.4.99.60
   cobalt-precorrin 8 <=> Cobyrinate  (cytosol)
   Genes: 411462.6.peg.228

26. Cob(II)yrinate a,c-diamide synthase (glutamine-hydrolysing)
   2 ATP + Cobyrinate + 2 L-glutamine + Water => 2 ADP + Cob(II)yrinate a,c diamide + 2 L-glutamate(1-) + proton + Diphosphate  (cytosol)
   Genes: 411462.6.peg.238

27. cob(II)yrinic acid a,c-diamide reductase
   2 Cob(II)yrinate a,c diamide + Nicotinamide adenine dinucleotide - reduced => 2 Cob(I)yrinate a,c diamide + proton + Nicotinamide adenine dinucleotide  (cytosol)
   Genes: 411462.6.peg.238

28. cob(I)yrinic acid a,c-diamide adenosyltransferase, EC 2.5.1.17
   ATP + Cob(I)yrinate a,c diamide + proton => Adenosyl cobyrinate diamide + triphosphate(5-)  (cytosol)
   Genes: 411462.6.peg.1210

29. adenosylcobyric acid synthase (glutamine-hydrolysing), EC 6.3.5.10
   Adenosyl cobyrinate diamide + 4 ATP + 4 L-glutamine + 4 Water => adenosyl-cobyric acid + 4 ADP + 4 L-glutamate(1-) + 4 proton + 4 hydrogenphosphate  (cytosol)
   Genes: 411462.6.peg.229

30. adenosylcobinamide-phosphate synthase, EC 6.3.1.10
   adenosyl-cobyric acid + 1-Aminopropan-2-ol + ATP => Adenosyl cobinamide + ADP + proton + hydrogenphosphate  (cytosol)
   Genes: 411462.6.peg.232

Subsystem: Vitamin B12 metabolism